Nicotinate and nicotinamide metabolism in Saccharomyces cerevisiae S288C
Subsystem of Model Exported from COBRA Toolbox (hongzhonglu/yeast_GEM_multi_omics_analysis), a genome-scale metabolic model of Saccharomyces cerevisiae S288C. It holds 12 reactions and 16 genes.

reaction | equation | compartment | EC | gene rule | PMID
5'-nucleotidase (CMP) | CMP + H2O -> cytidine + phosphate | cytoplasm | - | PHM8 or SDT1 | -
5'-nucleotidase (UMP) | H2O + UMP -> phosphate + uridine | cytoplasm | - | PHM8 or SDT1 | -
NAD nucleosidase nuclear | H2O + NAD -> ADP-ribose + H+ + nicotinamide | cytoplasm | - | SIR2 or HST4 or HST1 or HST3 or HST2 | -
NAD synthase | ATP + deamido-NAD(+) + H2O + L-glutamine <-> AMP + diphosphate + H+ + L-glutamate + NAD | cytoplasm | - | QNS1 | -
NADH kinase | ATP + NADH -> ADP + H+ + NADPH | cytoplasm | - | YEF1 or UTR1 | -
NAPRtase | ATP + H+ + nicotinate + PRPP -> ADP + diphosphate + nicotinic acid D-ribonucleotide + phosphate | cytoplasm | - | NPT1 | -
nicotinamidase | H2O + nicotinamide -> ammonium + nicotinate | cytoplasm | - | PNC1 | -
NAPRtase | ATP + H+ + nicotinate + PRPP -> ADP + diphosphate + nicotinic acid D-ribonucleotide + phosphate | cytoplasm | - | NPT1 | -
nicotinate-nucleotide adenylyltransferase | ATP + H+ + nicotinic acid D-ribonucleotide -> deamido-NAD(+) + diphosphate | cytoplasm | - | NMA2 or NMA1 | -
NAD synthase | ATP + deamido-NAD(+) + H2O + L-glutamine -> AMP + diphosphate + H+ + L-glutamate + NAD | cytoplasm | - | QNS1 | -
nicotinate-nucleotide diphosphorylase (carboxylating) | 2 H+ + PRPP + quinolinate -> CO2 + diphosphate + nicotinic acid D-ribonucleotide | cytoplasm | - | BNA6 | -
ribosylnicotinamide kinase | ATP + nicotinamide riboside -> ADP + H+ + NMN | cytoplasm | - | NRK1 | -

Genes: PHM8, SDT1, SIR2, HST4, HST1, HST3, HST2, QNS1, YEF1, UTR1, NPT1, PNC1, NMA2, NMA1, BNA6, NRK1